# Ribosome - Lactobacillus helveticus R0052
KEGG pathway lhr03010
Organism: Lactobacillus helveticus R0052 (Prokaryotes > Bacteria > Bacilli > Lactobacillus)
Genes are placed on KEGG's reference pathway by orthology. The organism may not use every step.
Class: Genetic Information Processing > Translation

## Genes
rpsA (R0052_06730): 30S ribosomal protein S1 [K02945]
rpsB (R0052_04720): 30S ribosomal protein S2 [K02967]
rpsC (R0052_01645): 30S ribosomal protein S3 [K02982]
rpsD (R0052_07830): 30S ribosomal protein S4 [K02986]
rpsE (R0052_01700): 30S ribosomal protein S5 [K02988]
rpsF (R0052_00035): 30S ribosomal protein S6 [K02990]
R0052_01600: 30S ribosomal protein S7 [K02992]
rpsH (R0052_01685): 30S ribosomal protein S8 [K02994]
rpsI (R0052_01780): 30S ribosomal protein S9 [K02996]
rpsJ (R0052_01610): 30S ribosomal protein S10 [K02946]
R0052_01740: 30S ribosomal protein S11 [K02948]
rpsL (R0052_01595): 30S ribosomal protein S12 [K02950]
rpsM (R0052_01735): 30S ribosomal protein S13 [K02952]
rpsN (R0052_01680): 30S ribosomal protein S14 [K02954]
rpsO (R0052_07450): 30S ribosomal protein S15 [K02956]
rpsP (R0052_04645): 30S ribosomal protein S16 [K02959]
rpsQ (R0052_01660): 30S ribosomal protein S17 [K02961]
rpsR (R0052_00045): 30S ribosomal protein S18 [K02963]
R0052_01635: 30S ribosomal protein S19 [K02965]
rpsT (R0052_07460): 30S ribosomal protein S20 [K02968]
rpsU (R0052_05030): 30S ribosomal protein S21 [K02970]
rplA (R0052_01940): 50S ribosomal protein L1 [K02863]
rplB (R0052_01630): 50S ribosomal protein L2 [K02886]
rplC (R0052_01615): 50S ribosomal protein L3 [K02906]
rplD (R0052_01620): 50S ribosomal protein L4 [K02926]
rplE (R0052_01675): 50S ribosomal protein L5 [K02931]
rplF (R0052_01690): 50S ribosomal protein L6 [K02933]
rplL (R0052_01995): 50S ribosomal protein L7/L12 [K02935]
rplI (R0052_00060): 50S ribosomal protein L9 [K02939]
rplJ (R0052_01990): 50S ribosomal protein L10 [K02864]
rplK (R0052_01935): 50S ribosomal protein L11 [K02867]
rplM (R0052_01775): 50S ribosomal protein L13 [K02871]
rplN (R0052_01665): 50S ribosomal protein L14 [K02874]
rplO (R0052_01710): 50S ribosomal protein L15 [K02876]
rplP (R0052_01650): 50S ribosomal protein L16 [K02878]
rplQ (R0052_01750): 50S ribosomal protein L17 [K02879]
R0052_01695: 50S ribosomal protein L18 [K02881]
rplS (R0052_04660): 50S ribosomal protein L19 [K02884]
rplT (R0052_03420): 50S ribosomal protein L20 [K02887]
rplU (R0052_04385): 50S ribosomal protein L21 [K02888]
rplV (R0052_01640): 50S ribosomal protein L22 [K02890]
rplW (R0052_01625): 50S ribosomal protein L23 [K02892]
rplX (R0052_01670): 50S ribosomal protein L24 [K02895]
rpmA (R0052_04390): 50S ribosomal protein L27 [K02899]
rpmB (R0052_04505): 50S ribosomal protein L28 [K02902]
R0052_01655: 50S ribosomal protein L29 [K02904]
rpmD (R0052_01705): 50S ribosomal protein L30 [K02907]
rpmE2 (R0052_01445): 50S ribosomal protein L31 type B [K02909]
rpmF (R0052_06805): 50S ribosomal protein L32 [K02911]
rpmG (R0052_01920): 50S ribosomal protein L33 [K02913]
rpmG (R0052_03630): 50S ribosomal protein L33 [K02913]
rpmH (R0052_11960): 50S ribosomal protein L34 [K02914]
rpmI (R0052_03415): 50S ribosomal protein L35 [K02916]
rpmJ (R0052_01730): 50S ribosomal protein L36 [K02919]
R0052_r12101: 16S ribosomal RNA [K01977]
R0052_r12097: 16S ribosomal RNA [K01977]
R0052_r12103: 16S ribosomal RNA [K01977]
R0052_r12099: 16S ribosomal RNA [K01977]
R0052_r12105: 23S ribosomal RNA [K01980]
R0052_r12109: 23S ribosomal RNA [K01980]
R0052_r12107: 23S ribosomal RNA [K01980]
R0052_r12111: 23S ribosomal RNA [K01980]
R0052_r12089: 5S ribosomal RNA [K01985]
R0052_r12095: 5S ribosomal RNA [K01985]
R0052_r12091: 5S ribosomal RNA [K01985]
R0052_r12093: 5S ribosomal RNA [K01985]
